Path2Models BMID000000142113: Tetracycline biosynthesis
Organism: Campylobacter jejuni subsp. jejuni (strain IA3902)
1 reaction and 4 genes.
The model assigns no subsystems; reactions are grouped by the KEGG pathway of their KEGG reaction, so a group may be only a fragment of its pathway. Arrows are two-way because the pipeline did not curate directions.

- H(+) + malonyl-CoA(5-) + ADP + phosphate ⇌ acetyl-CoA(4-) + ATP + bicarbonate in the intracellular. Acetyl-CoA:carbon-dioxide ligase (ADP-forming) (EC 6.4.1.2), encoded by CJSA_0118 or CJSA_0415 or CJSA_1228 or CJSA_1229.

Genes: CJSA_0118, CJSA_0415, CJSA_1228, CJSA_1229